One subsystem of Escherichia coli K12 SEED model (migp11/consistency-analysis), a genome-scale metabolic model of Escherichia coli K-12: 8 reactions and 6 genes.

1. GTP 7,8-8,9-dihydrolase (pyrophosphate-forming), EC 3.5.4.25
   3 H2O + GTP -> PPi + Formate + H+ + 2,5-Diamino-6-(5'-phosphoribosylamino)-4-pyrimidineone  (cytosol)
   Genes: peg.1264

2. 2,5-Diamino-6-hydroxy-4-(5-phosphoribosylamino)-pyrimidine, EC 3.5.4.26
   H2O + H+ + 2,5-Diamino-6-(5'-phosphoribosylamino)-4-pyrimidineone -> NH3 + 5-Amino-6--5-phosphoribosylaminouracil  (cytosol)
   Genes: peg.411

3. 5-amino-6-(5-phosphoribitylamino)uracil:NADP+ 1'-oxidoreductase, EC 1.1.1.193
   NADP + 5-Amino-6--5-phosphoribitylaminouracil <-> NADPH + H+ + 5-Amino-6--5-phosphoribosylaminouracil  (cytosol)
   Genes: peg.411

4. 3,4-Dihydroxy-2-butanone 4-phosphate synthase, EC 4.1.99.12
   D-Ribulose5-phosphate -> Formate + H+ + 3-4-dihydroxy-2-butanone4-phosphate  (cytosol)
   Genes: peg.1264 and peg.2989

5. 6,7-Dimethyl-8-(1-D-ribityl)lumazine:6,7-dimethyl-8-(1-D-ribityl), EC 2.5.1.9
   4--1-D-Ribitylamino-5-aminouracil + 3-4-dihydroxy-2-butanone4-phosphate <-> 2 H2O + Phosphate + H+ + 6-7-Dimethyl-8--1-D-ribityllumazine  (cytosol)
   Genes: peg.412

6. 6,7-Dimethyl-8-(1-D-ribityl)lumazine:6,7-dimethyl-8-(1-D-ribityl), EC 2.5.1.9
   2 6-7-Dimethyl-8--1-D-ribityllumazine -> Riboflavin + 4--1-D-Ribitylamino-5-aminouracil  (cytosol)
   Genes: peg.1648

7. ATP:riboflavin 5'-phosphotransferase, EC 2.7.1.26
   ATP + Riboflavin <-> ADP + FMN  (cytosol)
   Genes: peg.25

8. ATP:FMN adenylyltransferase, EC 2.7.7.2
   ATP + FMN -> PPi + FAD  (cytosol)
   Genes: peg.25

Genes: peg.1648, peg.1264, peg.412, peg.2989, peg.411, peg.25

Subsystem: Riboflavin, FMN and FAD metabolism